Tyrosine metabolism in an organism or community that the file does not name
Subsystem of Leaf61 (apachecolab/GEM-Generation-Pipeline), a genome-scale metabolic model of an organism or community that the file does not name. It holds 15 reactions and 17 genes.

1. 5 carboxymethyl 2 hydroxymuconate delta isomerase (CMHMI), EC 5.3.3.10
   5-Carboxymethyl-2-hydroxymuconate -> 5-Carboxy-2-oxohept-3-enedioate  (cytosol)

2. 2-hydroxyhepta-2,4-diene-1,7-dioate isomerase (HHDDI)
   2-Hydroxyhepta-2-4-dienedioate <-> 2-Oxohept-3-ene-1,7-dioate  (cytosol)
   Genes: WP_056137884.1

3. 2-oxo-hept-3-ene-1,7-dioate hydratase (OHEDH), EC 4.2.1.-
   2-Oxohept-3-ene-1,7-dioate + H_2O -> 2,4-Dihydroxyhept-2-enedioate  (cytosol)

4. 2,4-dihydroxyhept-2-ene-1,7-dioic acid aldolase (DHEDAA), EC 4.1.2.52
   2,4-Dihydroxyhept-2-enedioate -> Pyruvate + Succinic semialdehyde  (cytosol)

5. 4 hydroxyphenylacetate 3 monooxygenase nadh (HPA3MO), EC 1.14.14.9
   4-Hydroxyphenylacetate + H+ + Nicotinamide adenine dinucleotide - reduced + O_2 -> 3-4-Dihydroxyphenylacetate + H_2O + Nicotinamide adenine dinucleotide  (cytosol)

6. 3 4 dihydroxyphenylacetate 2 3 dioxygenase (DHPDO), EC 1.13.11.15
   3-4-Dihydroxyphenylacetate + O_2 -> 2-Hydroxy-5-carboxymethylmuconate-Semialdehyde + H+  (cytosol)

7. Aldehyde dehydrogenase  indole 3 acetaldehyde  NADP (ALDD20y), EC 1.2.1.5
   H_2O + Indole 3 acetaldehyde + Nicotinamide adenine dinucleotide phosphate -> 2 H+ + Indole 3 acetate + Nicotinamide adenine dinucleotide phosphate - reduced  (cytosol)
   Genes: WP_056142197.1

8. Fumarylacetoacetase (FUMAC), EC 3.7.1.2
   4 Fumarylacetoacetate + H_2O -> Acetoacetate + Fumarate + H+  (cytosol)

9. S-Formylglutathione hydralase (SFGTHi), EC 3.1.2.12
   S-Formylglutathione + H_2O -> Formate + Reduced glutathione + H+  (cytosol)
   Genes: WP_056144118.1 or WP_056144577.1

10. Prephenate dehydrogenase (PPND), EC 1.3.1.12
   Nicotinamide adenine dinucleotide + Prephenate -> 3-(4-Hydroxyphenyl)pyruvate + CO_2 + Nicotinamide adenine dinucleotide - reduced  (cytosol)
   Genes: WP_056138944.1

11. 4 Hydroxyphenylpyruvateoxygen oxidoreductase (34HPPOR), EC 1.13.11.27
   3-(4-Hydroxyphenyl)pyruvate + O_2 -> CO_2 + Homogentisate  (cytosol)
   Genes: WP_056146731.1

12. Homogentisateoxygen 1 2 oxidoreductase  decyclizing (HGNTOR), EC 1.13.11.5
   Homogentisate + O_2 -> 4 Maleylacetoacetate + H+  (cytosol)
   Genes: WP_056144865.1

13. Maleylacetoacetate isomerase (MACACI), EC 5.2.1.2
   4 Maleylacetoacetate -> 4 Fumarylacetoacetate  (cytosol)
   Genes: WP_056138216.1 or WP_056143542.1 or WP_056146257.1

14. Tyrosine transaminase (TYRTA), EC 2.6.1.1, 2.6.1.5, 2.6.1.57, 2.6.1.9
   2-Oxoglutarate + L-Tyrosine <-> 3-(4-Hydroxyphenyl)pyruvate + L-Glutamate  (cytosol)
   Genes: WP_056137564.1 or WP_056138856.1 or WP_056138943.1 or WP_056142936.1 or WP_056143456.1 or WP_056144934.1 or WP_200931147.1

15. Tyrosine transaminase  irreversible (TYRTAi), EC 2.6.1.1, 2.6.1.5, 2.6.1.57, 2.6.1.9
   3-(4-Hydroxyphenyl)pyruvate + L-Glutamate -> 2-Oxoglutarate + L-Tyrosine  (cytosol)
   Genes: WP_056137564.1 or WP_056144934.1